Amino acid metabolism: Glycine, serine and threonine metabolism in an organism or community that the file does not name
Subsystem of Model Exported from COBRA Toolbox (HerbertYao/algal-pcFBA), a genome-scale metabolic model of an organism or community that the file does not name. It holds 16 reactions and 15 genes.

reaction | equation | compartment | EC | gene rule | PMID
p-cumic alcohol:nad+ oxidoreductase | Water + Nicotinamide adenine dinucleotide + Betaine aldehyde <-> 2 Proton + Reduced nicotinamide adenine dinucleotide + Betaine | chloroplast | 1.2.1.8 | CHLREDRAFT_24394 | -
aspartate kinase | L-Aspartate + Adenosine 5'-triphosphate -> Adenosine 5'-diphosphate + 4-Phospho-L-aspartate | chloroplast | 2.7.2.4, 1.1.1.3 | CHLREDRAFT_196925 or CHLREDRAFT_161455 | -
aspartate-semialdehyde dehydrogenase | Proton + Reduced nicotinamide adenine dinucleotide phosphate + 4-Phospho-L-aspartate -> Orthophosphate + Nicotinamide adenine dinucleotide phosphate + L-Aspartate 4-semialdehyde | chloroplast | 1.2.1.11 | CHLREDRAFT_148810 | -
homoserine dehydrogenase | Proton + Reduced nicotinamide adenine dinucleotide phosphate + L-Aspartate 4-semialdehyde <-> Nicotinamide adenine dinucleotide phosphate + L-Homoserine | chloroplast | 1.1.1.3 | CHLREDRAFT_196925 | -
atp:l-homoserine o-phosphotransferase | Adenosine 5'-triphosphate + L-Homoserine -> Proton + Adenosine 5'-diphosphate + O-Phospho-L-homoserine | chloroplast | 2.7.1.39 | CHLREDRAFT_196926 | -
threonine synthase | Water + O-Phospho-L-homoserine -> Orthophosphate + L-Threonine | chloroplast | 4.2.3.1 | CHLREDRAFT_193843 or CHLREDRAFT_194159 or CHLREDRAFT_183412 or CHLREDRAFT_196926 | -
threonine ammonia-lyase | L-Threonine -> Proton + Ammonia + 2-Oxobutanoate | chloroplast | 4.3.1.19 | CHLREDRAFT_196595 | -
l-threonine aldolase | L-Threonine -> Glycine + Acetaldehyde | chloroplast | 4.1.2.5 | CHLREDRAFT_141056 | -
glycine oxidase | Water + Oxygen + Glycine -> Proton + Ammonia + Glyoxalate + Hydrogen peroxide | chloroplast | 1.4.3.19 | - | -
phosphoglycerate dehydrogenase | Nicotinamide adenine dinucleotide + D-Glycerate 3-phosphate -> Proton + Reduced nicotinamide adenine dinucleotide + 3-Phosphonooxypyruvate | chloroplast | 1.1.1.95 | CHLREDRAFT_78757 | -
phosphoserine transaminase | L-Glutamate + 3-Phosphonooxypyruvate <-> 2-Oxoglutarate + O-Phospho-L-serine | chloroplast | 2.6.1.52 | CHLREDRAFT_78757 | -
phosphoserine phosphatase | Water + O-Phospho-L-serine -> Orthophosphate + L-Serine | chloroplast | 3.1.3.3 | CHLREDRAFT_195544 or CHLREDRAFT_194322 | -
serine racemase | L-Serine -> D-Serine | chloroplast | 5.1.1.18 | CHLREDRAFT_24355 | -
d-serine ammonia-lyase | D-Serine <-> Proton + Ammonia + Pyruvate | chloroplast | 4.3.1.18 | CHLREDRAFT_24355 | -
l-serine ammonia-lyase | L-Serine -> Proton + Ammonia + Pyruvate | chloroplast | 4.3.1.17 | CHLREDRAFT_24355 | -
tryptophan synthase | L-Serine + 1-C-(Indol-3-yl)glycerol 3-phosphate -> Water + D-Glyceraldehyde 3-phosphate + L-Tryptophan | chloroplast | 4.2.1.20 | CHLREDRAFT_9823 | -